One subsystem of AGORA2 Streptococcus mutans U138, a genome-scale metabolic model of Streptococcus mutans U138, version 2.01: 3 reactions and 1 gene.

reaction | equation | compartment | EC | gene rule | PMID
N-Acetyl-D-galactosaminyl-(N-acetylneuraminyl)-D-galactosyl-D-glucosylceramide Hydrolase | N-Acetyl-D-galactosaminyl-1,4-beta-N-acetylneuraminyl-2,3-alpha-D- galactosyl-1,4-beta-D-glucosylceramide + Water <=> N-acetylneuraminate + GA2 | cytosol | - | SMU60_RS06730 | -
(N-Acetylneuraminyl)-D-galactosyl-D-glucosylceramide hydrolase | beta-D-Galactosyl-1,4-beta-D-glucosylceramide + N-acetylneuraminate <=> alpha-N-acetylneuraminosyl-(2->3)-beta-D-galactosyl-(1->4)-beta-D-glucosylceramide(1-) + Water | cytosol | - | SMU60_RS06730 | -
Sialidase, Cytosol (Neu2) | N-acetylneuraminosyl-D-galactosyl-N-acetyl-D-galactosaminyl-(N-acetylneuraminosyl)-D-galactosyl-D-glucosylceramide dianion + Water => N-acetylneuraminate + ganglioside GM1 | cytosol | - | SMU60_RS06730 | -

Subsystem: Sphingolipid metabolism